RNA polymerase - Mycoplasmoides genitalium M6282
KEGG pathway mgq03020
Organism: Mycoplasmoides genitalium M6282 (Prokaryotes > Bacteria > Mycoplasmatota > Mycoplasmoides)
The steps and any description are KEGG's general ones. This genome's genes are matched to them by orthology.
Class: Genetic Information Processing > Transcription

Genes:
- CM3_01090: DNA-directed RNA polymerase subunit alpha [K03040; EC 2.7.7.6]
- rpoB (CM3_02160): DNA-directed RNA polymerase subunit beta [K03043; EC 2.7.7.6]
- CM3_02155: DNA-directed RNA polymerase subunit beta' [K03046; EC 2.7.7.6]
- CM3_00115: DNA-directed RNA polymerase subunit delta [K03048]
